modelSCE_BGL (edkerk/pcSecYeastSpecies): Reactions with no subsystem (part 34 of 132)
Organism: Saccharomyces cerevisiae S288C
21256 reactions and 874 genes.

6490. r_YGL008C_subunit_degradation
   1193 H2O + 1193 ATP + YGL008C_subunit => 1193 H+ + 1193 phosphate + 54 L-glutamate + 25 L-methionine + 90 L-alanine + 27 L-glutamine + 1193 ADP + 59 L-aspartate + 76 L-glycine + 33 L-arginine + 26 L-asparagine + 59 L-serine + 9 L-cysteine + 14 L-histidine + 64 L-isoleucine + 36 L-proline + 57 L-threonine + 15 L-tryptophan + 22 L-tyrosine + 86 L-leucine + 48 L-lysine + 38 L-phenylalanine + 81 L-valine  (cytoplasm)

6491. YGL008C_COPII_TransM_ERGL1B_sec_Sec12p_Sar1p_Sec23p_Sec24p_Bet1p_Bos1p_complex Pre budding complex forming for soluble proteins (YGL008C_COPII_TransM_ERGL1B_sec_Sec12p_Sar1p_Sec23p_Sec24p_Bet1p_Bos1p_complex)
   H2O + GTP + YGL008C => H+ + phosphate + GDP + YGL008C_COP_coated  (endoplasmic reticulum)

6492. YGL008C Mature (YGL008C_Mature)
   YGL008C => YGL008C_mature  (Golgi)

6493. YGL012W ERAD misfold sec Kar2p complex (YGL012W_misfold_ERAD_sec_Kar2p_complex)
   12 H2O + 12 ATP + YGL012W => 12 H+ + 12 phosphate + 12 ADP + YGL012W_misf  (endoplasmic reticulum)

6494. YGL012W_ERAD2B
   YGL012W_misf => YGL012W_misf_G1  (endoplasmic reticulum)

6495. YGL012W_ER no real function3 (YGL012W_ERAD3B)
   YGL012W_misf_G1 => YGL012W_misf_G2  (endoplasmic reticulum)

6496. YGL012W_ER no real function4 (YGL012W_ERAD4B)
   YGL012W_misf_G2 => YGL012W_misf_G3  (endoplasmic reticulum)

6497. YGL012W_GPImisfoldII (YGL012W_ERAD5B)
   YGL012W_misf_G3 => YGL012W_misf_G4  (endoplasmic reticulum)

6498. YGL012W sec Cue1p Ubc6p Ubc7p Hrd1p Hrd3p Der1p complex (YGL012W_ERADM_sec_Cue1p_Ubc6p_Ubc7p_Hrd1p_Hrd3p_Der1p_complex)
   YGL012W_misf_G4 => YGL012W_misf_G5  (endoplasmic reticulum)

6499. YGL012W_ERADM2_sec_Cue1p_Ubc6p_Ubc7p_Doa10p_complex
   YGL012W_misf_G4 => YGL012W_misf_G5  (endoplasmic reticulum)

6500. YGL012W_cycle_accumulation
   YGL012W_misf => YGL012W_misf2  (endoplasmic reticulum)

6501. YGL012W cycle accumulation sec acc kar2p complex (YGL012W_cycle_accumulation_sec_acc_Kar2p_complex)
   120 H2O + 120 ATP + YGL012W_misf2 => 120 H+ + 120 phosphate + 120 ADP + YGL012W_misfolding_acc  (endoplasmic reticulum)

6502. YGL012W ERAD sec Dsk2p Rad23p Uba1p complex (YGL012W_ERAD7C_sec_Dsk2p_Rad23p_Uba1p_complex)
   YGL012W_misf_G6 => YGL012W_misfolding  (cytoplasm)

6503. YGL012W_degradation_misfolding_c
   YGL012W_misfolding => YGL012W_subunit  (cytoplasm)

6504. r_YGL012W_subunit_degradation
   614 H2O + 614 ATP + YGL012W_subunit => 614 H+ + 614 phosphate + 17 L-glutamate + 16 L-methionine + 24 L-alanine + 15 L-glutamine + 614 ADP + 15 L-aspartate + 30 L-glycine + 12 L-arginine + 16 L-asparagine + 16 L-serine + 12 L-cysteine + 15 L-histidine + 28 L-isoleucine + 23 L-proline + 29 L-threonine + 20 L-tryptophan + 38 L-tyrosine + 52 L-leucine + 30 L-lysine + 39 L-phenylalanine + 27 L-valine  (cytoplasm)

6505. YGL012W_COPII_TransM_ERGL1B_sec_Sec12p_Sar1p_Sec23p_Sec24p_Bet1p_Bos1p_complex Pre budding complex forming for soluble proteins (YGL012W_COPII_TransM_ERGL1B_sec_Sec12p_Sar1p_Sec23p_Sec24p_Bet1p_Bos1p_complex)
   H2O + GTP + YGL012W => H+ + phosphate + GDP + YGL012W_COP_coated  (endoplasmic reticulum)

6506. YGL012W Mature (YGL012W_Mature)
   YGL012W => YGL012W_mature  (Golgi)

6507. YGL012W_mature_GLER3_final demand (YGL012W_GLER3_Final_demand)
   YGL012W_mature => YGL012W_folding  (endoplasmic reticulum)

6508. YGL022W_degradation_misfolding_c
   YGL022W_misfolding => YGL022W_subunit  (cytoplasm)

6509. r_YGL022W_subunit_degradation
   906 H2O + 906 ATP + YGL022W_subunit => 906 H+ + 906 phosphate + 24 L-glutamate + 22 L-methionine + 59 L-alanine + 13 L-glutamine + 906 ADP + 37 L-aspartate + 45 L-glycine + 31 L-arginine + 19 L-asparagine + 48 L-serine + 4 L-cysteine + 12 L-histidine + 55 L-isoleucine + 26 L-proline + 42 L-threonine + 21 L-tryptophan + 37 L-tyrosine + 69 L-leucine + 31 L-lysine + 51 L-phenylalanine + 52 L-valine  (cytoplasm)

6510. YGL022W M8 GLNG Golgi N linked glycosylation I sec Och1p complex (YGL022W_GLNG_Golgi_N_linked_glycosylation_I_sec_Och1p_complex)
   3 GDP-alpha-D-mannose + YGL022W_M8 => 3 GDP + YGL022W_M8_GNG_G1  (Golgi)

6511. YGL022W M8 GLNG Golgi N linked glycosylation II sec MPOLI complex (YGL022W_GLNG_Golgi_N_linked_glycosylation_II_sec_MPOLI_complex)
   27 GDP-alpha-D-mannose + YGL022W_M8_GNG_G1 => 27 GDP + YGL022W_M8_GNG_G2  (Golgi)

6512. YGL022W M8 GLNG Golgi N linked glycosylation III sec MPoLII complex (YGL022W_GLNG_Golgi_N_linked_glycosylation_III_sec_MPoLII_complex)
   90 GDP-alpha-D-mannose + YGL022W_M8_GNG_G2 => 90 GDP + YGL022W_M8_GNG_G3  (Golgi)

6513. YGL022W M8 GLNG Golgi N linked glycosylation II sec Mnn1p Mnn2p Mnn5p complex (YGL022W_GLNG_Golgi_N_linked_glycosylation_II_sec_Mnn1p_Mnn2p_Mnn5p_complex)
   3 GDP-alpha-D-mannose + YGL022W_M8_GNG_G3 => 3 GDP + YGL022W_M8_GNG_G4  (Golgi)

6514. YGL022W_M8_GNG_G4 Mature (YGL022W_Mature)
   YGL022W_M8_GNG_G4 => YGL022W_M8_GNG_G4_mature  (Golgi)

6515. YGL022W_M8_GNG_G4_mature_GLER3_final demand (YGL022W_GLER3_Final_demand)
   YGL022W_mature => YGL022W_folding  (endoplasmic reticulum)

6516. sec_OSTC_complex_formation
   YGL022W_folding [endoplasmic reticulum] + YJL002C_folding [endoplasmic reticulum membrane] + YEL002C_folding [endoplasmic reticulum membrane] + YOR085W_folding [endoplasmic reticulum membrane] + YML019W_folding [endoplasmic reticulum membrane] + YMR149W_folding [endoplasmic reticulum membrane] + YOR103C_folding [endoplasmic reticulum] + YGL226C_A_folding [endoplasmic reticulum] + YDL232W_folding [endoplasmic reticulum membrane] => sec_OSTC_complex [endoplasmic reticulum membrane]

6517. YGL026C folding into n (YGL026C_folding_n)
   YGL026C_peptide => YGL026C_folding  (nucleus)

6518. YGL026C Misfolding (YGL026C_misfold_n)
   YGL026C_folding => YGL026C_misfolding  (nucleus)

6519. YGL026C Misfolding (YGL026C_degradation_misfolding_n)
   YGL026C_misfolding => YGL026C_subunit  (nucleus)

6520. YGL027C_degradation_misfolding_c
   YGL027C_misfolding => YGL027C_subunit  (cytoplasm)

6521. r_YGL027C_subunit_degradation
   1055 H2O + 1055 ATP + YGL027C_subunit => 1055 H+ + 1055 phosphate + 71 L-glutamate + 18 L-methionine + 36 L-alanine + 32 L-glutamine + 1055 ADP + 52 L-aspartate + 50 L-glycine + 33 L-arginine + 48 L-asparagine + 57 L-serine + 8 L-cysteine + 18 L-histidine + 49 L-isoleucine + 37 L-proline + 34 L-threonine + 18 L-tryptophan + 41 L-tyrosine + 74 L-leucine + 48 L-lysine + 47 L-phenylalanine + 42 L-valine  (cytoplasm)

6522. YGL027C M8 GLNG Golgi N linked glycosylation I sec Och1p complex (YGL027C_GLNG_Golgi_N_linked_glycosylation_I_sec_Och1p_complex)
   4 GDP-alpha-D-mannose + YGL027C_M8 => 4 GDP + YGL027C_M8_GNG_G1  (Golgi)

6523. YGL027C M8 GLNG Golgi N linked glycosylation II sec MPOLI complex (YGL027C_GLNG_Golgi_N_linked_glycosylation_II_sec_MPOLI_complex)
   36 GDP-alpha-D-mannose + YGL027C_M8_GNG_G1 => 36 GDP + YGL027C_M8_GNG_G2  (Golgi)

6524. YGL027C M8 GLNG Golgi N linked glycosylation III sec MPoLII complex (YGL027C_GLNG_Golgi_N_linked_glycosylation_III_sec_MPoLII_complex)
   120 GDP-alpha-D-mannose + YGL027C_M8_GNG_G2 => 120 GDP + YGL027C_M8_GNG_G3  (Golgi)

6525. YGL027C M8 GLNG Golgi N linked glycosylation II sec Mnn1p Mnn2p Mnn5p complex (YGL027C_GLNG_Golgi_N_linked_glycosylation_II_sec_Mnn1p_Mnn2p_Mnn5p_complex)
   4 GDP-alpha-D-mannose + YGL027C_M8_GNG_G3 => 4 GDP + YGL027C_M8_GNG_G4  (Golgi)

6526. YGL027C_M8_GNG_G4 Mature (YGL027C_Mature)
   YGL027C_M8_GNG_G4 => YGL027C_M8_GNG_G4_mature  (Golgi)

6527. YGL038C_degradation_misfolding_c
   YGL038C_misfolding => YGL038C_subunit  (cytoplasm)

6528. r_YGL038C_subunit_degradation
   596 H2O + 596 ATP + YGL038C_subunit => 596 H+ + 596 phosphate + 18 L-glutamate + 12 L-methionine + 18 L-alanine + 21 L-glutamine + 596 ADP + 38 L-aspartate + 17 L-glycine + 16 L-arginine + 31 L-asparagine + 48 L-serine + L-cysteine + 10 L-histidine + 33 L-isoleucine + 30 L-proline + 20 L-threonine + 11 L-tryptophan + 18 L-tyrosine + 42 L-leucine + 35 L-lysine + 22 L-phenylalanine + 19 L-valine  (cytoplasm)

6529. YGL038C M8 GLNG Golgi N linked glycosylation I sec Och1p complex (YGL038C_GLNG_Golgi_N_linked_glycosylation_I_sec_Och1p_complex)
   4 GDP-alpha-D-mannose + YGL038C_M8 => 4 GDP + YGL038C_M8_GNG_G1  (Golgi)

6530. YGL038C M8 GLNG Golgi N linked glycosylation II sec MPOLI complex (YGL038C_GLNG_Golgi_N_linked_glycosylation_II_sec_MPOLI_complex)
   36 GDP-alpha-D-mannose + YGL038C_M8_GNG_G1 => 36 GDP + YGL038C_M8_GNG_G2  (Golgi)

6531. YGL038C M8 GLNG Golgi N linked glycosylation III sec MPoLII complex (YGL038C_GLNG_Golgi_N_linked_glycosylation_III_sec_MPoLII_complex)
   120 GDP-alpha-D-mannose + YGL038C_M8_GNG_G2 => 120 GDP + YGL038C_M8_GNG_G3  (Golgi)

6532. YGL038C M8 GLNG Golgi N linked glycosylation II sec Mnn1p Mnn2p Mnn5p complex (YGL038C_GLNG_Golgi_N_linked_glycosylation_II_sec_Mnn1p_Mnn2p_Mnn5p_complex)
   4 GDP-alpha-D-mannose + YGL038C_M8_GNG_G3 => 4 GDP + YGL038C_M8_GNG_G4  (Golgi)

6533. YGL038C_M8_GNG_G4 Mature (YGL038C_Mature)
   YGL038C_M8_GNG_G4 => YGL038C_M8_GNG_G4_mature  (Golgi)

6534. YGL040C folding into n (YGL040C_folding_n)
   YGL040C_peptide => YGL040C_folding  (nucleus)

6535. YGL040C Misfolding (YGL040C_misfold_n)
   YGL040C_folding => YGL040C_misfolding  (nucleus)

6536. YGL040C Misfolding (YGL040C_degradation_misfolding_n)
   YGL040C_misfolding => YGL040C_subunit  (nucleus)

6537. YGL047W ERAD misfold sec Kar2p complex (YGL047W_misfold_ERAD_sec_Kar2p_complex)
   5 H2O + 5 ATP + YGL047W => 5 H+ + 5 phosphate + 5 ADP + YGL047W_misf  (endoplasmic reticulum)

6538. YGL047W_ERAD2B
   YGL047W_misf => YGL047W_misf_G1  (endoplasmic reticulum)

6539. YGL047W_ER no real function3 (YGL047W_ERAD3B)
   YGL047W_misf_G1 => YGL047W_misf_G2  (endoplasmic reticulum)

6540. YGL047W_ER no real function4 (YGL047W_ERAD4B)
   YGL047W_misf_G2 => YGL047W_misf_G3  (endoplasmic reticulum)

6541. YGL047W_GPImisfoldII (YGL047W_ERAD5B)
   YGL047W_misf_G3 => YGL047W_misf_G4  (endoplasmic reticulum)

6542. YGL047W_Survaliancecplx formation of misfoled protein_Yos9p_Hrd3p_Hrd1p_Usa1p_Der1p (YGL047W_ERADL_sec_Cue1p_Ubc6p_Ubc7p_Yos9p_Hrd1p_Hrd3p_Der1p_Usa1p_complex)
   YGL047W_misf_G4 => YGL047W_misf_G5  (endoplasmic reticulum)

6543. YGL047W_cycle_accumulation
   YGL047W_misf => YGL047W_misf2  (endoplasmic reticulum)

6544. YGL047W cycle accumulation sec acc kar2p complex (YGL047W_cycle_accumulation_sec_acc_Kar2p_complex)
   50 H2O + 50 ATP + YGL047W_misf2 => 50 H+ + 50 phosphate + 50 ADP + YGL047W_misfolding_acc  (endoplasmic reticulum)

6545. YGL047W ERAD sec Dsk2p Rad23p Uba1p complex (YGL047W_ERAD7C_sec_Dsk2p_Rad23p_Uba1p_complex)
   YGL047W_misf_G6 => YGL047W_misfolding  (cytoplasm)

6546. YGL047W_degradation_misfolding_c
   YGL047W_misfolding => YGL047W_subunit  (cytoplasm)

6547. r_YGL047W_subunit_degradation
   262 H2O + 262 ATP + YGL047W_subunit => 262 H+ + 262 phosphate + 13 L-glutamate + 5 L-methionine + 8 L-alanine + 13 L-glutamine + 262 ADP + 10 L-aspartate + 15 L-glycine + 9 L-arginine + 6 L-asparagine + 17 L-serine + 6 L-cysteine + 4 L-histidine + 16 L-isoleucine + 8 L-proline + 9 L-threonine + L-tryptophan + 6 L-tyrosine + 20 L-leucine + 10 L-lysine + 12 L-phenylalanine + 15 L-valine  (cytoplasm)

6548. YGL047W_s_COPII_normal_ERGL1A_sec_Sec12p_Sar1p_Sec23p_Sec24p_Erv29p_Bet1p_Bos1p_complex Pre budding complex forming for soluble proteins (YGL047W_COPII_normal_ERGL1A_sec_Sec12p_Sar1p_Sec23p_Sec24p_Erv29p_Bet1p_Bos1p_complex)
   H2O + GTP + YGL047W => H+ + phosphate + GDP + YGL047W_COP_coated  (endoplasmic reticulum)

6549. YGL047W Mature (YGL047W_Mature)
   YGL047W => YGL047W_mature  (Golgi)

6550. YGL047W_mature_GLER3_final demand (YGL047W_GLER3_Final_demand)
   YGL047W_mature => YGL047W_folding  (endoplasmic reticulum)

6551. YGL055W ERAD misfold sec Kar2p complex (YGL055W_misfold_ERAD_sec_Kar2p_complex)
   13 H2O + 13 ATP + YGL055W => 13 H+ + 13 phosphate + 13 ADP + YGL055W_misf  (endoplasmic reticulum)

6552. YGL055W_ERAD2B
   YGL055W_misf => YGL055W_misf_G1  (endoplasmic reticulum)

6553. YGL055W_ER no real function3 (YGL055W_ERAD3B)
   YGL055W_misf_G1 => YGL055W_misf_G2  (endoplasmic reticulum)

6554. YGL055W_ER no real function4 (YGL055W_ERAD4B)
   YGL055W_misf_G2 => YGL055W_misf_G3  (endoplasmic reticulum)

6555. YGL055W_GPImisfoldII (YGL055W_ERAD5B)
   YGL055W_misf_G3 => YGL055W_misf_G4  (endoplasmic reticulum)

6556. YGL055W sec Cue1p Ubc6p Ubc7p Hrd1p Hrd3p Der1p complex (YGL055W_ERADM_sec_Cue1p_Ubc6p_Ubc7p_Hrd1p_Hrd3p_Der1p_complex)
   YGL055W_misf_G4 => YGL055W_misf_G5  (endoplasmic reticulum)

6557. YGL055W_ERADM2_sec_Cue1p_Ubc6p_Ubc7p_Doa10p_complex
   YGL055W_misf_G4 => YGL055W_misf_G5  (endoplasmic reticulum)

6558. YGL055W_cycle_accumulation
   YGL055W_misf => YGL055W_misf2  (endoplasmic reticulum)

6559. YGL055W cycle accumulation sec acc kar2p complex (YGL055W_cycle_accumulation_sec_acc_Kar2p_complex)
   130 H2O + 130 ATP + YGL055W_misf2 => 130 H+ + 130 phosphate + 130 ADP + YGL055W_misfolding_acc  (endoplasmic reticulum)

6560. YGL055W ERAD sec Dsk2p Rad23p Uba1p complex (YGL055W_ERAD7C_sec_Dsk2p_Rad23p_Uba1p_complex)
   YGL055W_misf_G6 => YGL055W_misfolding  (cytoplasm)

6561. YGL055W_degradation_misfolding_c
   YGL055W_misfolding => YGL055W_subunit  (cytoplasm)

6562. r_YGL055W_subunit_degradation
   663 H2O + 663 ATP + YGL055W_subunit => 663 H+ + 663 phosphate + 23 L-glutamate + 15 L-methionine + 35 L-alanine + 15 L-glutamine + 663 ADP + 28 L-aspartate + 37 L-glycine + 22 L-arginine + 24 L-asparagine + 31 L-serine + 4 L-cysteine + 21 L-histidine + 38 L-isoleucine + 18 L-proline + 29 L-threonine + 15 L-tryptophan + 24 L-tyrosine + 42 L-leucine + 38 L-lysine + 25 L-phenylalanine + 27 L-valine  (cytoplasm)

6563. YGL055W_COPII_TransM_ERGL1B_sec_Sec12p_Sar1p_Sec23p_Sec24p_Bet1p_Bos1p_complex Pre budding complex forming for soluble proteins (YGL055W_COPII_TransM_ERGL1B_sec_Sec12p_Sar1p_Sec23p_Sec24p_Bet1p_Bos1p_complex)
   H2O + GTP + YGL055W => H+ + phosphate + GDP + YGL055W_COP_coated  (endoplasmic reticulum)

6564. YGL055W Mature (YGL055W_Mature)
   YGL055W => YGL055W_mature  (Golgi)

6565. YGL063W folding into m (YGL063W_folding_m)
   YGL063W_peptide => YGL063W_folding  (mitochondrion)

6566. YGL063W Misfolding (YGL063W_misfold_m)
   YGL063W_folding => YGL063W_misfolding  (mitochondrion)

6567. YGL063W Misfolding (YGL063W_degradation_misfolding_m)
   YGL063W_misfolding => YGL063W_subunit  (mitochondrion)

6568. YGL065C_degradation_misfolding_c
   YGL065C_misfolding => YGL065C_subunit  (cytoplasm)

6569. r_YGL065C_subunit_degradation
   653 H2O + 653 ATP + YGL065C_subunit => 653 H+ + 653 phosphate + 37 L-glutamate + 9 L-methionine + 30 L-alanine + 19 L-glutamine + 653 ADP + 22 L-aspartate + 22 L-glycine + 15 L-arginine + 25 L-asparagine + 32 L-serine + 6 L-cysteine + 10 L-histidine + 43 L-isoleucine + 19 L-proline + 23 L-threonine + 7 L-tryptophan + 25 L-tyrosine + 53 L-leucine + 37 L-lysine + 37 L-phenylalanine + 33 L-valine  (cytoplasm)

6570. YGL065C M8 GLNG Golgi N linked glycosylation I sec Och1p complex (YGL065C_GLNG_Golgi_N_linked_glycosylation_I_sec_Och1p_complex)
   4 GDP-alpha-D-mannose + YGL065C_M8 => 4 GDP + YGL065C_M8_GNG_G1  (Golgi)

6571. YGL065C M8 GLNG Golgi N linked glycosylation II sec MPOLI complex (YGL065C_GLNG_Golgi_N_linked_glycosylation_II_sec_MPOLI_complex)
   36 GDP-alpha-D-mannose + YGL065C_M8_GNG_G1 => 36 GDP + YGL065C_M8_GNG_G2  (Golgi)

6572. YGL065C M8 GLNG Golgi N linked glycosylation III sec MPoLII complex (YGL065C_GLNG_Golgi_N_linked_glycosylation_III_sec_MPoLII_complex)
   120 GDP-alpha-D-mannose + YGL065C_M8_GNG_G2 => 120 GDP + YGL065C_M8_GNG_G3  (Golgi)

6573. YGL065C M8 GLNG Golgi N linked glycosylation II sec Mnn1p Mnn2p Mnn5p complex (YGL065C_GLNG_Golgi_N_linked_glycosylation_II_sec_Mnn1p_Mnn2p_Mnn5p_complex)
   4 GDP-alpha-D-mannose + YGL065C_M8_GNG_G3 => 4 GDP + YGL065C_M8_GNG_G4  (Golgi)

6574. YGL065C_M8_GNG_G4 Mature (YGL065C_Mature)
   YGL065C_M8_GNG_G4 => YGL065C_M8_GNG_G4_mature  (Golgi)

6575. YGL077C_degradation_misfolding_c
   YGL077C_misfolding => YGL077C_subunit  (cytoplasm)

6576. r_YGL077C_subunit_degradation
   731 H2O + 731 ATP + YGL077C_subunit => 731 H+ + 731 phosphate + 23 L-glutamate + 16 L-methionine + 46 L-alanine + 9 L-glutamine + 731 ADP + 17 L-aspartate + 43 L-glycine + 12 L-arginine + 23 L-asparagine + 57 L-serine + 16 L-cysteine + 14 L-histidine + 45 L-isoleucine + 22 L-proline + 28 L-threonine + 15 L-tryptophan + 19 L-tyrosine + 54 L-leucine + 24 L-lysine + 43 L-phenylalanine + 38 L-valine  (cytoplasm)

6577. YGL077C M8 GLNG Golgi N linked glycosylation I sec Och1p complex (YGL077C_GLNG_Golgi_N_linked_glycosylation_I_sec_Och1p_complex)
   4 GDP-alpha-D-mannose + YGL077C_M8 => 4 GDP + YGL077C_M8_GNG_G1  (Golgi)

6578. YGL077C M8 GLNG Golgi N linked glycosylation II sec MPOLI complex (YGL077C_GLNG_Golgi_N_linked_glycosylation_II_sec_MPOLI_complex)
   36 GDP-alpha-D-mannose + YGL077C_M8_GNG_G1 => 36 GDP + YGL077C_M8_GNG_G2  (Golgi)

6579. YGL077C M8 GLNG Golgi N linked glycosylation III sec MPoLII complex (YGL077C_GLNG_Golgi_N_linked_glycosylation_III_sec_MPoLII_complex)
   120 GDP-alpha-D-mannose + YGL077C_M8_GNG_G2 => 120 GDP + YGL077C_M8_GNG_G3  (Golgi)

6580. YGL077C M8 GLNG Golgi N linked glycosylation II sec Mnn1p Mnn2p Mnn5p complex (YGL077C_GLNG_Golgi_N_linked_glycosylation_II_sec_Mnn1p_Mnn2p_Mnn5p_complex)
   4 GDP-alpha-D-mannose + YGL077C_M8_GNG_G3 => 4 GDP + YGL077C_M8_GNG_G4  (Golgi)

6581. YGL077C_M8_GNG_G4 Mature (YGL077C_Mature)
   YGL077C_M8_GNG_G4 => YGL077C_M8_GNG_G4_mature  (Golgi)

6582. YGL080W folding into m (YGL080W_folding_m)
   YGL080W_peptide => YGL080W_folding  (mitochondrion)

6583. YGL080W Misfolding (YGL080W_misfold_m)
   YGL080W_folding => YGL080W_misfolding  (mitochondrion)

6584. YGL080W Misfolding (YGL080W_degradation_misfolding_m)
   YGL080W_misfolding => YGL080W_subunit  (mitochondrion)

6585. YGL084C ERAD misfold sec Kar2p complex (YGL084C_misfold_ERAD_sec_Kar2p_complex)
   14 H2O + 14 ATP + YGL084C => 14 H+ + 14 phosphate + 14 ADP + YGL084C_misf  (endoplasmic reticulum)

6586. YGL084C_ERAD2B
   YGL084C_misf => YGL084C_misf_G1  (endoplasmic reticulum)

6587. YGL084C_ER no real function3 (YGL084C_ERAD3B)
   YGL084C_misf_G1 => YGL084C_misf_G2  (endoplasmic reticulum)

6588. YGL084C_ER no real function4 (YGL084C_ERAD4B)
   YGL084C_misf_G2 => YGL084C_misf_G3  (endoplasmic reticulum)

6589. YGL084C_GPImisfoldII (YGL084C_ERAD5B)
   YGL084C_misf_G3 => YGL084C_misf_G4  (endoplasmic reticulum)

6590. YGL084C sec Cue1p Ubc6p Ubc7p Hrd1p Hrd3p Der1p complex (YGL084C_ERADM_sec_Cue1p_Ubc6p_Ubc7p_Hrd1p_Hrd3p_Der1p_complex)
   YGL084C_misf_G4 => YGL084C_misf_G5  (endoplasmic reticulum)

6591. YGL084C_ERADM2_sec_Cue1p_Ubc6p_Ubc7p_Doa10p_complex
   YGL084C_misf_G4 => YGL084C_misf_G5  (endoplasmic reticulum)

6592. YGL084C_cycle_accumulation
   YGL084C_misf => YGL084C_misf2  (endoplasmic reticulum)

6593. YGL084C cycle accumulation sec acc kar2p complex (YGL084C_cycle_accumulation_sec_acc_Kar2p_complex)
   140 H2O + 140 ATP + YGL084C_misf2 => 140 H+ + 140 phosphate + 140 ADP + YGL084C_misfolding_acc  (endoplasmic reticulum)

6594. YGL084C ERAD sec Dsk2p Rad23p Uba1p complex (YGL084C_ERAD7C_sec_Dsk2p_Rad23p_Uba1p_complex)
   YGL084C_misf_G6 => YGL084C_misfolding  (cytoplasm)

6595. YGL084C_degradation_misfolding_c
   YGL084C_misfolding => YGL084C_subunit  (cytoplasm)

6596. r_YGL084C_subunit_degradation
   728 H2O + 728 ATP + YGL084C_subunit => 728 H+ + 728 phosphate + 18 L-glutamate + 13 L-methionine + 36 L-alanine + 9 L-glutamine + 728 ADP + 20 L-aspartate + 21 L-glycine + 29 L-arginine + 27 L-asparagine + 44 L-serine + 6 L-cysteine + 14 L-histidine + 55 L-isoleucine + 20 L-proline + 25 L-threonine + 18 L-tryptophan + 28 L-tyrosine + 71 L-leucine + 28 L-lysine + 45 L-phenylalanine + 34 L-valine  (cytoplasm)

6597. YGL084C_COPII_TransM_ERGL1B_sec_Sec12p_Sar1p_Sec23p_Sec24p_Bet1p_Bos1p_complex Pre budding complex forming for soluble proteins (YGL084C_COPII_TransM_ERGL1B_sec_Sec12p_Sar1p_Sec23p_Sec24p_Bet1p_Bos1p_complex)
   H2O + GTP + YGL084C => H+ + phosphate + GDP + YGL084C_COP_coated  (endoplasmic reticulum)

6598. YGL084C Mature (YGL084C_Mature)
   YGL084C => YGL084C_mature  (Golgi)

6599. YGL104C folding into m (YGL104C_folding_m)
   YGL104C_peptide => YGL104C_folding  (mitochondrion)

6600. YGL104C Misfolding (YGL104C_misfold_m)
   YGL104C_folding => YGL104C_misfolding  (mitochondrion)

6601. YGL104C Misfolding (YGL104C_degradation_misfolding_m)
   YGL104C_misfolding => YGL104C_subunit  (mitochondrion)

6602. YGL119W folding into m (YGL119W_folding_m)
   YGL119W_peptide => YGL119W_folding  (mitochondrion)

6603. YGL119W Misfolding (YGL119W_misfold_m)
   YGL119W_folding => YGL119W_misfolding  (mitochondrion)

6604. YGL119W Misfolding (YGL119W_degradation_misfolding_m)
   YGL119W_misfolding => YGL119W_subunit  (mitochondrion)

6605. YGL125W folding into m (YGL125W_folding_m)
   YGL125W_peptide => YGL125W_folding  (mitochondrion)

6606. YGL125W Misfolding (YGL125W_misfold_m)
   YGL125W_folding => YGL125W_misfolding  (mitochondrion)

6607. YGL125W Misfolding (YGL125W_degradation_misfolding_m)
   YGL125W_misfolding => YGL125W_subunit  (mitochondrion)

6608. YGL142C_GPI_the luminal part of the protein is attached to a GPI anchor via a phosphoethanolaminethe luminal part of the protein is attached to a GPI anchor via a phosphoethanolamine_GPIR_complex (YGL142C_GPIRI_sec_GPIR_complex)
   6-O-2-O-((2-aminoethyl)phosphoryl)-alpha-D-mannosyl-(1-2)-{alpha-D-mannosyl-2-O-((2-aminoethyl)phosphoryl)-(1-2)-alpha-D-mannosyl-(1-6)-2-O-((2-aminoethyl)phosphoryl)-alpha-D-mannosyl-(1-4)-alpha-D-glucosaminyl}-O-acyl-1-phosphatidyl-1D-myo-inositol + YGL142C => H2O + YGL142C_GPI_G1  (endoplasmic reticulum)

6609. YGL142C_GPI_removal of the unsaturated acyl chain at the sn-2 position of diacylglycerol to form lyso-GPI_Per1p (YGL142C_GPIRIII_sec_Per1p_complex)
   H2O + YGL142C_GPI_G2 => oleate + YGL142C_GPI_G3  (endoplasmic reticulum)

6610. YGL142C_GPI_C26 saturated acyl chain is transferred to the sn-2 position_Gup1p (YGL142C_GPIRIV_sec_Gup1p_complex)
   hexacosanoyl-CoA + YGL142C_GPI_G3 => H+ + CoA + YGL142C_GPI_G4  (endoplasmic reticulum)

6611. YGL142C GPI G6 ERAD sec Dsk2p Rad23p Uba1p complex (YGL142C_ERAD7C_sec_Dsk2p_Rad23p_Uba1p_complex)
   YGL142C_GPI_G6_misf_G6 => YGL142C_misfolding  (cytoplasm)

6612. YGL142C_degradation_misfolding_c
   YGL142C_misfolding => YGL142C_subunit  (cytoplasm)

6613. r_YGL142C_subunit_degradation
   773 H2O + 773 ATP + YGL142C_subunit => 773 H+ + 773 phosphate + 31 L-glutamate + 10 L-methionine + 28 L-alanine + 12 L-glutamine + 773 ADP + 26 L-aspartate + 21 L-glycine + 25 L-arginine + 15 L-asparagine + 52 L-serine + 4 L-cysteine + 15 L-histidine + 42 L-isoleucine + 32 L-proline + 27 L-threonine + 14 L-tryptophan + 32 L-tyrosine + 88 L-leucine + 33 L-lysine + 63 L-phenylalanine + 26 L-valine  (cytoplasm)

6614. YGL142C_GPI_G6 Mature (YGL142C_Mature)
   YGL142C_GPI_G6 => YGL142C_GPI_G6_mature  (Golgi)

6615. YGL156W ERAD misfold sec Kar2p complex (YGL156W_misfold_ERAD_sec_Kar2p_complex)
   27 H2O + 27 ATP + YGL156W => 27 H+ + 27 phosphate + 27 ADP + YGL156W_misf  (endoplasmic reticulum)

6616. YGL156W_ERAD2B
   YGL156W_misf => YGL156W_misf_G1  (endoplasmic reticulum)

6617. YGL156W_ER no real function3 (YGL156W_ERAD3B)
   YGL156W_misf_G1 => YGL156W_misf_G2  (endoplasmic reticulum)

6618. YGL156W_ER no real function4 (YGL156W_ERAD4B)
   YGL156W_misf_G2 => YGL156W_misf_G3  (endoplasmic reticulum)

6619. YGL156W_GPImisfoldII (YGL156W_ERAD5B)
   YGL156W_misf_G3 => YGL156W_misf_G4  (endoplasmic reticulum)

6620. YGL156W_Survaliancecplx formation of misfoled protein_Yos9p_Hrd3p_Hrd1p_Usa1p_Der1p (YGL156W_ERADL_sec_Cue1p_Ubc6p_Ubc7p_Yos9p_Hrd1p_Hrd3p_Der1p_Usa1p_complex)
   YGL156W_misf_G4 => YGL156W_misf_G5  (endoplasmic reticulum)

6621. YGL156W_cycle_accumulation
   YGL156W_misf => YGL156W_misf2  (endoplasmic reticulum)

6622. YGL156W cycle accumulation sec acc kar2p complex (YGL156W_cycle_accumulation_sec_acc_Kar2p_complex)
   270 H2O + 270 ATP + YGL156W_misf2 => 270 H+ + 270 phosphate + 270 ADP + YGL156W_misfolding_acc  (endoplasmic reticulum)

6623. YGL156W ERAD sec Dsk2p Rad23p Uba1p complex (YGL156W_ERAD7C_sec_Dsk2p_Rad23p_Uba1p_complex)
   YGL156W_misf_G6 => YGL156W_misfolding  (cytoplasm)

6624. YGL156W_degradation_misfolding_c
   YGL156W_misfolding => YGL156W_subunit  (cytoplasm)

6625. r_YGL156W_subunit_degradation
   1407 H2O + 1407 ATP + YGL156W_subunit => 1407 H+ + 1407 phosphate + 65 L-glutamate + 20 L-methionine + 47 L-alanine + 44 L-glutamine + 1407 ADP + 70 L-aspartate + 65 L-glycine + 48 L-arginine + 57 L-asparagine + 89 L-serine + 17 L-cysteine + 27 L-histidine + 63 L-isoleucine + 47 L-proline + 59 L-threonine + 26 L-tryptophan + 46 L-tyrosine + 87 L-leucine + 84 L-lysine + 59 L-phenylalanine + 64 L-valine  (cytoplasm)

6626. YGL156W_s_COPII_normal_ERGL1A_sec_Sec12p_Sar1p_Sec23p_Sec24p_Erv29p_Bet1p_Bos1p_complex Pre budding complex forming for soluble proteins (YGL156W_COPII_normal_ERGL1A_sec_Sec12p_Sar1p_Sec23p_Sec24p_Erv29p_Bet1p_Bos1p_complex)
   H2O + GTP + YGL156W => H+ + phosphate + GDP + YGL156W_COP_coated  (endoplasmic reticulum)

6627. YGL156W Mature (YGL156W_Mature)
   YGL156W => YGL156W_mature  (Golgi)

6628. YGL167C ERAD misfold sec Kar2p complex (YGL167C_misfold_ERAD_sec_Kar2p_complex)
   24 H2O + 24 ATP + YGL167C => 24 H+ + 24 phosphate + 24 ADP + YGL167C_misf  (endoplasmic reticulum)

6629. YGL167C_ERAD2B
   YGL167C_misf => YGL167C_misf_G1  (endoplasmic reticulum)

6630. YGL167C_ER no real function3 (YGL167C_ERAD3B)
   YGL167C_misf_G1 => YGL167C_misf_G2  (endoplasmic reticulum)

6631. YGL167C_ER no real function4 (YGL167C_ERAD4B)
   YGL167C_misf_G2 => YGL167C_misf_G3  (endoplasmic reticulum)

6632. YGL167C_GPImisfoldII (YGL167C_ERAD5B)
   YGL167C_misf_G3 => YGL167C_misf_G4  (endoplasmic reticulum)

6633. YGL167C_Survaliancecplx formation of misfoled protein_Yos9p_Hrd3p_Hrd1p_Usa1p_Der1p (YGL167C_ERADL_sec_Cue1p_Ubc6p_Ubc7p_Yos9p_Hrd1p_Hrd3p_Der1p_Usa1p_complex)
   YGL167C_misf_G4 => YGL167C_misf_G5  (endoplasmic reticulum)

6634. YGL167C_cycle_accumulation
   YGL167C_misf => YGL167C_misf2  (endoplasmic reticulum)

6635. YGL167C cycle accumulation sec acc kar2p complex (YGL167C_cycle_accumulation_sec_acc_Kar2p_complex)
   240 H2O + 240 ATP + YGL167C_misf2 => 240 H+ + 240 phosphate + 240 ADP + YGL167C_misfolding_acc  (endoplasmic reticulum)

6636. YGL167C ERAD sec Dsk2p Rad23p Uba1p complex (YGL167C_ERAD7C_sec_Dsk2p_Rad23p_Uba1p_complex)
   YGL167C_misf_G6 => YGL167C_misfolding  (cytoplasm)

6637. YGL167C_degradation_misfolding_c
   YGL167C_misfolding => YGL167C_subunit  (cytoplasm)

6638. r_YGL167C_subunit_degradation
   1235 H2O + 1235 ATP + YGL167C_subunit => 1235 H+ + 1235 phosphate + 58 L-glutamate + 32 L-methionine + 60 L-alanine + 22 L-glutamine + 1235 ADP + 57 L-aspartate + 55 L-glycine + 35 L-arginine + 58 L-asparagine + 75 L-serine + 14 L-cysteine + 13 L-histidine + 74 L-isoleucine + 35 L-proline + 66 L-threonine + 4 L-tryptophan + 12 L-tyrosine + 105 L-leucine + 63 L-lysine + 43 L-phenylalanine + 70 L-valine  (cytoplasm)

6639. YGL167C_COPII_TransM_ERGL1B_sec_Sec12p_Sar1p_Sec23p_Sec24p_Bet1p_Bos1p_complex Pre budding complex forming for soluble proteins (YGL167C_COPII_TransM_ERGL1B_sec_Sec12p_Sar1p_Sec23p_Sec24p_Bet1p_Bos1p_complex)
   H2O + GTP + YGL167C => H+ + phosphate + GDP + YGL167C_COP_coated  (endoplasmic reticulum)

6640. YGL167C Mature (YGL167C_Mature)
   YGL167C => YGL167C_mature  (Golgi)

6641. YGL186C ERAD misfold sec Kar2p complex (YGL186C_misfold_ERAD_sec_Kar2p_complex)
   15 H2O + 15 ATP + YGL186C => 15 H+ + 15 phosphate + 15 ADP + YGL186C_misf  (endoplasmic reticulum)

6642. YGL186C_ERAD2B
   YGL186C_misf => YGL186C_misf_G1  (endoplasmic reticulum)

6643. YGL186C_ER no real function3 (YGL186C_ERAD3B)
   YGL186C_misf_G1 => YGL186C_misf_G2  (endoplasmic reticulum)

6644. YGL186C_ER no real function4 (YGL186C_ERAD4B)
   YGL186C_misf_G2 => YGL186C_misf_G3  (endoplasmic reticulum)

6645. YGL186C_GPImisfoldII (YGL186C_ERAD5B)
   YGL186C_misf_G3 => YGL186C_misf_G4  (endoplasmic reticulum)

6646. YGL186C_Survaliancecplx formation of misfoled protein_Yos9p_Hrd3p_Hrd1p_Usa1p_Der1p (YGL186C_ERADL_sec_Cue1p_Ubc6p_Ubc7p_Yos9p_Hrd1p_Hrd3p_Der1p_Usa1p_complex)
   YGL186C_misf_G4 => YGL186C_misf_G5  (endoplasmic reticulum)

6647. YGL186C_cycle_accumulation
   YGL186C_misf => YGL186C_misf2  (endoplasmic reticulum)

6648. YGL186C cycle accumulation sec acc kar2p complex (YGL186C_cycle_accumulation_sec_acc_Kar2p_complex)
   150 H2O + 150 ATP + YGL186C_misf2 => 150 H+ + 150 phosphate + 150 ADP + YGL186C_misfolding_acc  (endoplasmic reticulum)

6649. YGL186C ERAD sec Dsk2p Rad23p Uba1p complex (YGL186C_ERAD7C_sec_Dsk2p_Rad23p_Uba1p_complex)
   YGL186C_misf_G6 => YGL186C_misfolding  (cytoplasm)

6650. YGL186C_degradation_misfolding_c
   YGL186C_misfolding => YGL186C_subunit  (cytoplasm)

6651. r_YGL186C_subunit_degradation
   752 H2O + 752 ATP + YGL186C_subunit => 752 H+ + 752 phosphate + 23 L-glutamate + 17 L-methionine + 40 L-alanine + 9 L-glutamine + 752 ADP + 15 L-aspartate + 47 L-glycine + 21 L-arginine + 20 L-asparagine + 55 L-serine + 13 L-cysteine + 10 L-histidine + 43 L-isoleucine + 17 L-proline + 33 L-threonine + 18 L-tryptophan + 25 L-tyrosine + 55 L-leucine + 28 L-lysine + 39 L-phenylalanine + 52 L-valine  (cytoplasm)

6652. YGL186C_COPII_TransM_ERGL1B_sec_Sec12p_Sar1p_Sec23p_Sec24p_Bet1p_Bos1p_complex Pre budding complex forming for soluble proteins (YGL186C_COPII_TransM_ERGL1B_sec_Sec12p_Sar1p_Sec23p_Sec24p_Bet1p_Bos1p_complex)
   H2O + GTP + YGL186C => H+ + phosphate + GDP + YGL186C_COP_coated  (endoplasmic reticulum)

6653. YGL186C Mature (YGL186C_Mature)
   YGL186C => YGL186C_mature  (Golgi)

6654. YGL187C folding into m (YGL187C_folding_m)
   YGL187C_peptide => YGL187C_folding  (mitochondrion)

6655. YGL187C Misfolding (YGL187C_misfold_m)
   YGL187C_folding => YGL187C_misfolding  (mitochondrion)

6656. YGL187C Misfolding (YGL187C_degradation_misfolding_m)
   YGL187C_misfolding => YGL187C_subunit  (mitochondrion)

6657. YGL191W folding into m (YGL191W_folding_m)
   YGL191W_peptide => YGL191W_folding  (mitochondrion)

6658. YGL191W Misfolding (YGL191W_misfold_m)
   YGL191W_folding => YGL191W_misfolding  (mitochondrion)

6659. YGL191W Misfolding (YGL191W_degradation_misfolding_m)
   YGL191W_misfolding => YGL191W_subunit  (mitochondrion)

6660. YGL205W folding into p (YGL205W_folding_p)
   YGL205W_peptide => YGL205W_folding  (peroxisome)

6661. YGL205W Misfolding (YGL205W_misfold_p)
   YGL205W_folding => YGL205W_misfolding  (peroxisome)

6662. YGL205W Misfolding (YGL205W_degradation_misfolding_p)
   YGL205W_misfolding => YGL205W_subunit  (peroxisome)

6663. YGL225W_degradation_misfolding_c
   YGL225W_misfolding => YGL225W_subunit  (cytoplasm)

6664. r_YGL225W_subunit_degradation
   438 H2O + 438 ATP + YGL225W_subunit => 438 H+ + 438 phosphate + 5 L-glutamate + 13 L-methionine + 29 L-alanine + 8 L-glutamine + 438 ADP + 8 L-aspartate + 19 L-glycine + 7 L-arginine + 20 L-asparagine + 37 L-serine + 6 L-cysteine + 2 L-histidine + 28 L-isoleucine + 9 L-proline + 20 L-threonine + 6 L-tryptophan + 11 L-tyrosine + 41 L-leucine + 17 L-lysine + 26 L-phenylalanine + 26 L-valine  (cytoplasm)

6665. YGL225W M8 GLNG Golgi N linked glycosylation I sec Och1p complex (YGL225W_GLNG_Golgi_N_linked_glycosylation_I_sec_Och1p_complex)
   4 GDP-alpha-D-mannose + YGL225W_M8 => 4 GDP + YGL225W_M8_GNG_G1  (Golgi)

6666. YGL225W M8 GLNG Golgi N linked glycosylation II sec MPOLI complex (YGL225W_GLNG_Golgi_N_linked_glycosylation_II_sec_MPOLI_complex)
   36 GDP-alpha-D-mannose + YGL225W_M8_GNG_G1 => 36 GDP + YGL225W_M8_GNG_G2  (Golgi)

6667. YGL225W M8 GLNG Golgi N linked glycosylation III sec MPoLII complex (YGL225W_GLNG_Golgi_N_linked_glycosylation_III_sec_MPoLII_complex)
   120 GDP-alpha-D-mannose + YGL225W_M8_GNG_G2 => 120 GDP + YGL225W_M8_GNG_G3  (Golgi)

6668. YGL225W M8 GLNG Golgi N linked glycosylation II sec Mnn1p Mnn2p Mnn5p complex (YGL225W_GLNG_Golgi_N_linked_glycosylation_II_sec_Mnn1p_Mnn2p_Mnn5p_complex)
   4 GDP-alpha-D-mannose + YGL225W_M8_GNG_G3 => 4 GDP + YGL225W_M8_GNG_G4  (Golgi)

6669. YGL225W_M8_GNG_G4 Mature (YGL225W_Mature)
   YGL225W_M8_GNG_G4 => YGL225W_M8_GNG_G4_mature  (Golgi)

6670. YGL253W folding into n (YGL253W_folding_n)
   YGL253W_peptide => YGL253W_folding  (nucleus)

6671. YGL253W Misfolding (YGL253W_misfold_n)
   YGL253W_folding => YGL253W_misfolding  (nucleus)

6672. YGL253W Misfolding (YGL253W_degradation_misfolding_n)
   YGL253W_misfolding => YGL253W_subunit  (nucleus)

6673. YGL255W ERAD misfold sec Kar2p complex (YGL255W_misfold_ERAD_sec_Kar2p_complex)
   9 H2O + 9 ATP + YGL255W => 9 H+ + 9 phosphate + 9 ADP + YGL255W_misf  (endoplasmic reticulum)

6674. YGL255W_ERAD2B
   YGL255W_misf => YGL255W_misf_G1  (endoplasmic reticulum)

6675. YGL255W_ER no real function3 (YGL255W_ERAD3B)
   YGL255W_misf_G1 => YGL255W_misf_G2  (endoplasmic reticulum)

6676. YGL255W_ER no real function4 (YGL255W_ERAD4B)
   YGL255W_misf_G2 => YGL255W_misf_G3  (endoplasmic reticulum)

6677. YGL255W_GPImisfoldII (YGL255W_ERAD5B)
   YGL255W_misf_G3 => YGL255W_misf_G4  (endoplasmic reticulum)

6678. YGL255W_Survaliancecplx formation of misfoled protein_Yos9p_Hrd3p_Hrd1p_Usa1p_Der1p (YGL255W_ERADL_sec_Cue1p_Ubc6p_Ubc7p_Yos9p_Hrd1p_Hrd3p_Der1p_Usa1p_complex)
   YGL255W_misf_G4 => YGL255W_misf_G5  (endoplasmic reticulum)

6679. YGL255W_cycle_accumulation
   YGL255W_misf => YGL255W_misf2  (endoplasmic reticulum)

6680. YGL255W cycle accumulation sec acc kar2p complex (YGL255W_cycle_accumulation_sec_acc_Kar2p_complex)
   90 H2O + 90 ATP + YGL255W_misf2 => 90 H+ + 90 phosphate + 90 ADP + YGL255W_misfolding_acc  (endoplasmic reticulum)

6681. YGL255W ERAD sec Dsk2p Rad23p Uba1p complex (YGL255W_ERAD7C_sec_Dsk2p_Rad23p_Uba1p_complex)
   YGL255W_misf_G6 => YGL255W_misfolding  (cytoplasm)

6682. YGL255W_degradation_misfolding_c
   YGL255W_misfolding => YGL255W_subunit  (cytoplasm)

6683. r_YGL255W_subunit_degradation
   488 H2O + 488 ATP + YGL255W_subunit => 488 H+ + 488 phosphate + 14 L-glutamate + 8 L-methionine + 26 L-alanine + 8 L-glutamine + 488 ADP + 18 L-aspartate + 34 L-glycine + 13 L-arginine + 14 L-asparagine + 30 L-serine + 6 L-cysteine + 7 L-histidine + 23 L-isoleucine + 12 L-proline + 29 L-threonine + 11 L-tryptophan + 16 L-tyrosine + 37 L-leucine + 12 L-lysine + 25 L-phenylalanine + 34 L-valine  (cytoplasm)

6684. YGL255W_COPII_TransM_ERGL1B_sec_Sec12p_Sar1p_Sec23p_Sec24p_Bet1p_Bos1p_complex Pre budding complex forming for soluble proteins (YGL255W_COPII_TransM_ERGL1B_sec_Sec12p_Sar1p_Sec23p_Sec24p_Bet1p_Bos1p_complex)
   H2O + GTP + YGL255W => H+ + phosphate + GDP + YGL255W_COP_coated  (endoplasmic reticulum)

6685. YGL255W Mature (YGL255W_Mature)
   YGL255W => YGL255W_mature  (Golgi)

6686. YGL256W folding into m (YGL256W_folding_m)
   YGL256W_peptide => YGL256W_folding  (mitochondrion)

6687. YGL256W Misfolding (YGL256W_misfold_m)
   YGL256W_folding => YGL256W_misfolding  (mitochondrion)

6688. YGL256W Misfolding (YGL256W_degradation_misfolding_m)
   YGL256W_misfolding => YGL256W_subunit  (mitochondrion)

6689. YGR010W folding into n (YGR010W_folding_n)
   YGR010W_peptide => YGR010W_folding  (nucleus)

6690. YGR010W Misfolding (YGR010W_misfold_n)
   YGR010W_folding => YGR010W_misfolding  (nucleus)

6691. YGR010W Misfolding (YGR010W_degradation_misfolding_n)
   YGR010W_misfolding => YGR010W_subunit  (nucleus)

6692. YGR012W folding into m (YGR012W_folding_m)
   YGR012W_peptide => YGR012W_folding  (mitochondrion)

6693. YGR012W Misfolding (YGR012W_misfold_m)
   YGR012W_folding => YGR012W_misfolding  (mitochondrion)

6694. YGR012W Misfolding (YGR012W_degradation_misfolding_m)
   YGR012W_misfolding => YGR012W_subunit  (mitochondrion)

6695. YGR020C ERAD misfold sec Kar2p complex (YGR020C_misfold_ERAD_sec_Kar2p_complex)
   3 H2O + 3 ATP + YGR020C => 3 H+ + 3 phosphate + 3 ADP + YGR020C_misf  (endoplasmic reticulum)

6696. YGR020C_ERAD2B
   YGR020C_misf => YGR020C_misf_G1  (endoplasmic reticulum)

6697. YGR020C_ER no real function3 (YGR020C_ERAD3B)
   YGR020C_misf_G1 => YGR020C_misf_G2  (endoplasmic reticulum)

6698. YGR020C_ER no real function4 (YGR020C_ERAD4B)
   YGR020C_misf_G2 => YGR020C_misf_G3  (endoplasmic reticulum)

6699. YGR020C_GPImisfoldII (YGR020C_ERAD5B)
   YGR020C_misf_G3 => YGR020C_misf_G4  (endoplasmic reticulum)

6700. YGR020C_Survaliancecplx formation of misfoled protein_Yos9p_Hrd3p_Hrd1p_Usa1p_Der1p (YGR020C_ERADL_sec_Cue1p_Ubc6p_Ubc7p_Yos9p_Hrd1p_Hrd3p_Der1p_Usa1p_complex)
   YGR020C_misf_G4 => YGR020C_misf_G5  (endoplasmic reticulum)

6701. YGR020C_cycle_accumulation
   YGR020C_misf => YGR020C_misf2  (endoplasmic reticulum)

6702. YGR020C cycle accumulation sec acc kar2p complex (YGR020C_cycle_accumulation_sec_acc_Kar2p_complex)
   30 H2O + 30 ATP + YGR020C_misf2 => 30 H+ + 30 phosphate + 30 ADP + YGR020C_misfolding_acc  (endoplasmic reticulum)

6703. YGR020C ERAD sec Dsk2p Rad23p Uba1p complex (YGR020C_ERAD7C_sec_Dsk2p_Rad23p_Uba1p_complex)
   YGR020C_misf_G6 => YGR020C_misfolding  (cytoplasm)

6704. YGR020C_degradation_misfolding_c
   YGR020C_misfolding => YGR020C_subunit  (cytoplasm)

6705. r_YGR020C_subunit_degradation
   153 H2O + 153 ATP + YGR020C_subunit => 153 H+ + 153 phosphate + 13 L-glutamate + 2 L-methionine + 9 L-alanine + 4 L-glutamine + 153 ADP + 9 L-aspartate + 5 L-glycine + 6 L-arginine + 5 L-asparagine + 3 L-serine + 3 L-histidine + 12 L-isoleucine + 5 L-proline + 11 L-threonine + 2 L-tyrosine + 9 L-leucine + 9 L-lysine + 7 L-phenylalanine + 5 L-valine  (cytoplasm)

6706. YGR020C_s_COPII_normal_ERGL1A_sec_Sec12p_Sar1p_Sec23p_Sec24p_Erv29p_Bet1p_Bos1p_complex Pre budding complex forming for soluble proteins (YGR020C_COPII_normal_ERGL1A_sec_Sec12p_Sar1p_Sec23p_Sec24p_Erv29p_Bet1p_Bos1p_complex)
   H2O + GTP + YGR020C => H+ + phosphate + GDP + YGR020C_COP_coated  (endoplasmic reticulum)

6707. YGR020C Mature (YGR020C_Mature)
   YGR020C => YGR020C_mature  (Golgi)

6708. YGR032W ERAD misfold sec Kar2p complex (YGR032W_misfold_ERAD_sec_Kar2p_complex)
   47 H2O + 47 ATP + YGR032W => 47 H+ + 47 phosphate + 47 ADP + YGR032W_misf  (endoplasmic reticulum)